Lysine degradation in Limosilactobacillus fermentum
Subsystem of Lactobacillus fermentum strain LfQi6 (Tjmoutinho/Lactobacillus), a genome-scale metabolic model of Limosilactobacillus fermentum. It holds 3 reactions and 4 genes.
The model file names no subsystems; reactions are grouped by the subsystem or pathway that their identifiers have in BiGG, VMH, KEGG or MetaCyc, so a group may be only a fragment of its pathway.

1. L-3-Aminobutyryl-CoA ammonia-lyase (rxn02170_c), EC 4.3.1.14
   L-3-Aminobutyryl-CoA <=> NH3 + H+ + Crotonyl-CoA  (cytosol)
   Genes: 1613__SBML_DOT SBML_DOT__peg_._2176 or 1613__SBML_DOT SBML_DOT__peg_._340

2. 6-Amino-2-oxohexanoate cyclation (rxn02916_c)
   2-Oxo-6-aminocaproate => H2O + H+ + delta1-Piperideine-2-carboxylate  (cytosol)

3. N2-(D-1-carboxylethyl)-L-lysine:NADP+ oxidoreductase (L-lysine-forming) (rxn00314_c), EC 1.5.1.16
   H2O + NADP + Lysopine <=> NADPH + Pyruvate + L-Lysine + H+  (cytosol)
   Genes: 1613__SBML_DOT SBML_DOT__peg_._358

Genes: 1613__SBML_DOT, SBML_DOT__peg_._2176, SBML_DOT__peg_._340, SBML_DOT__peg_._358